One subsystem of AGORA2 Staphylococcus aureus M0374, a genome-scale metabolic model of Staphylococcus aureus M0374, version 2.01: 160 reactions and 22 genes.

1. 14-methyl-hexa-decanoyl-ACP[acyl-carrier-protein] transferase, EC 2.3.1.180
   14-methyl-hexa-decanoyl-ACP + CoA <-> acyl carrier protein + fa12coa,Anteiso-C17:0 CoA Anteisoheptadecanoyl-CoA  (cytosol)
   Genes: UI3_RS05665

2. 2-methylbutanoyl-CoA[acyl-carrier-protein] transferase, EC 2.3.1.180
   2-methylbutanoyl-CoA(4-) + acyl carrier protein <-> 2-methylbutanoyl-ACP,2-methylbutyryl-ACP + CoA  (cytosol)
   Genes: UI3_RS05665

3. 12-methyl-tetra-decanoyl-ACP[acyl-carrier-protein] transferase, EC 2.3.1.180
   12-methyl-tetra-decanoyl-ACP + CoA <-> acyl carrier protein + fa4coa,Anteiso-C15:0 CoA Anteisopentadecanoyl-CoA  (cytosol)
   Genes: UI3_RS05665

4. 2-methylpropionyl-CoA[acyl-carrier-protein] transferase, EC 2.3.1.180
   acyl carrier protein + isobutyryl-CoA(4-) <-> 2-methylpropionyl-ACP,isobutyryl-ACP + CoA  (cytosol)
   Genes: UI3_RS05665

5. 14-methyl-pentadecanoyl-ACP[acyl-carrier-protein] transferase, EC 2.3.1.180
   14-methyl-pentadecanoyl-ACP + CoA <-> acyl carrier protein + fa6coa,Iso-C16:0 CoA Isohexadecanoyl-CoA  (cytosol)
   Genes: UI3_RS05665

6. 15-methyl-hexa-decanoyl-ACP[acyl-carrier-protein] transferase, EC 2.3.1.180
   15-methyl-hexa-decanoyl-ACP + CoA <-> acyl carrier protein + fa11coa, Iso-C17:0 CoA Isoheptadecanoyl-CoA  (cytosol)
   Genes: UI3_RS05665

7. 13-methyl-tetra-decanoyl-ACP[acyl-carrier-protein] transferase, EC 2.3.1.180
   13-methyl-tetra-decanoyl-ACP + CoA <-> acyl carrier protein + fa3coa,Iso-C15:0 CoA Isopentadecanoyl-CoA  (cytosol)
   Genes: UI3_RS05665

8. 12-methyl-tridecanoyl-ACP[acyl-carrier-protein] transferase, EC 2.3.1.180
   12-methyl-tridecanoyl-ACP + CoA <-> acyl carrier protein + fa1coa,Iso-C14:0 CoA Isotetradecanoyl-CoA  (cytosol)
   Genes: UI3_RS05665

9. 3-methylbutanoyl-CoA[acyl-carrier-protein] transferase, EC 2.3.1.180
   acyl carrier protein + Isovaleryl-CoA <-> 3-methylbutanoyl-ACP,isovaleryl-ACP + CoA  (cytosol)
   Genes: UI3_RS05665

10. hexadecanoyl-ACP[acyl-carrier-protein] transferase, EC 2.3.1.180
   CoA + Palmitoyl-ACP (n-C16:0ACP) <-> acyl carrier protein + Palmitoyl-CoA (n-C16:0CoA)  (cytosol)
   Genes: UI3_RS05665

11. stearyl-ACP[acyl-carrier-protein] transferase, EC 2.3.1.180
   CoA + Octadecanoyl-ACP (n-C18:0ACP) <-> acyl carrier protein + Stearoyl-CoA (n-C18:0CoA)  (cytosol)
   Genes: UI3_RS05665

12. tetradecanoyl-ACP[acyl-carrier-protein] transferase, EC 2.3.1.180
   CoA + Myristoyl-ACP (n-C14:0ACP) <-> acyl carrier protein + Tetradecanoyl-CoA (n-C14:0CoA)  (cytosol)
   Genes: UI3_RS05665

13. myristoyl-1-acylglycerol-3-phosphate O-acyltransferase, EC 2.3.1.51
   1-tetradecanoyl-sn-glycerol 3-phosphate + Tetradecanoyl-CoA (n-C14:0CoA) -> CoA + 1,2-ditetradecanoyl-sn-glycerol 3-phosphate  (cytosol)
   Genes: UI3_RS08080

14. CDP-diacylglycerol synthetase (n-C14:0), EC 2.7.7.41
   CTP + H+ + 1,2-ditetradecanoyl-sn-glycerol 3-phosphate -> CDP-1,2-ditetradecanoylglycerol + Diphosphate  (cytosol)
   Genes: UI3_RS05825

15. Phosphatidylglycerol synthase (n-C14:0), EC 2.7.8.5
   CDP-1,2-ditetradecanoylglycerol + Glycerol 3-phosphate -> CMP + H+ + Phosphatidylglycerophosphate (ditetradecanoyl, n-C14:0)  (cytosol)
   Genes: UI3_RS05935

16. stearoyl-1-acylglycerol-3-phosphate O-acyltransferase, EC 2.3.1.51
   1-octadecanoyl-sn-glycerol 3-phosphate + Stearoyl-CoA (n-C18:0CoA) -> CoA + 1,2-dioctadecanoyl-sn-glycerol 3-phosphate  (cytosol)
   Genes: UI3_RS08080

17. CDP-diacylglycerol synthetase (n-C18:0), EC 2.7.7.41
   CTP + H+ + 1,2-dioctadecanoyl-sn-glycerol 3-phosphate -> CDP-1,2-dioctadecanoylglycerol + Diphosphate  (cytosol)
   Genes: UI3_RS05825

18. Phosphatidylglycerol synthase (n-C18:0), EC 2.7.8.5
   CDP-1,2-dioctadecanoylglycerol + Glycerol 3-phosphate -> CMP + H+ + Phosphatidylglycerophosphate (dioctadecanoyl, n-C18:0)  (cytosol)
   Genes: UI3_RS05935

19. phosphatidylglycerol phosphate phosphatase (n-C18:0), EC 3.1.3.27
   H2O + Phosphatidylglycerophosphate (dioctadecanoyl, n-C18:0) -> Phosphatidylglycerol (dioctadecanoyl, n-C18:0) + phosphate  (cytosol)

20. stearoyl-cardiolipin synthase, EC 2.7.8.-
   2 Phosphatidylglycerol (dioctadecanoyl, n-C18:0) <-> cardiolipin (tetraoctadecanoyl, n-C18:0) + Glycerol  (cytosol)
   Genes: UI3_RS06115 or UI3_RS10280

21. myristoyl-cardiolipin synthase, EC 2.7.8.-
   2 Phosphatidylglycerol (ditetradecanoyl, n-C14:0) <-> cardiolipin (tetratetradecanoyl, n-C14:0) + Glycerol  (cytosol)
   Genes: UI3_RS10280 or UI3_RS06115

22. palmitoyl-cardiolipin synthase, EC 2.7.8.-
   2 Phosphatidylglycerol (dihexadecanoyl, n-C16:0) <-> cardiolipin (tetrahexadecanoyl, n-C16:0) + Glycerol  (cytosol)
   Genes: UI3_RS06115 or UI3_RS10280

23. anteisopentadecanoyl-cardiolipin synthase, EC 2.7.8.-
   2 Phosphatidylglycerol (12-methyl-tetradecanoyl, anteiso-C15) <-> cardiolipin (12-methyl-tetradecanoyl, anteiso-C15) + Glycerol  (cytosol)
   Genes: UI3_RS10280 or UI3_RS06115

24. anteisoheptadecanoyl-cardiolipin synthase, EC 2.7.8.-
   2 Phosphatidylglycerol (14-methyl-hexadecanoyl, anteiso-C17) <-> cardiolipin (14-methyl-hexadecanoyl, anteiso-C17) + Glycerol  (cytosol)
   Genes: UI3_RS10280 or UI3_RS06115

25. isotetradecanoyl-cardiolipin synthase, EC 2.7.8.-
   2 Phosphatidylglycerol (12-methyltridecanoyl, iso-C14) <-> cardiolipin (12-methyl-tridecanoyl, iso-C14) + Glycerol  (cytosol)
   Genes: UI3_RS06115 or UI3_RS10280

26. isopentadecanoyl-cardiolipin synthase, EC 2.7.8.-
   2 Phosphatidylglycerol (13-methyltetradecanoyl, iso-C15) <-> cardiolipin (13-methyl-tetradecanoyl, iso-C15) + Glycerol  (cytosol)
   Genes: UI3_RS10280 or UI3_RS06115

27. isohexadecanoyl-cardiolipin synthase, EC 2.7.8.-
   2 Phosphatidylglycerol (14-methylpentadecanoyl, iso-C16) <-> cardiolipin (14-methyl-pentadecanoyl, iso-C16) + Glycerol  (cytosol)
   Genes: UI3_RS10280 or UI3_RS06115

28. isoheptadecanoyl-cardiolipin synthase, EC 2.7.8.-
   2 Phosphatidylglycerol (15-methyl-hexadecanoyl, iso-C17) <-> cardiolipin (15-methyl-hexadecanoyl, iso-C17) + Glycerol  (cytosol)
   Genes: UI3_RS10280 or UI3_RS06115

29. Glycerol Kinase, EC 2.7.1.30
   ATP + Glycerol -> ADP + Glycerol 3-phosphate + H+  (cytosol)
   Genes: UI3_RS06015

30. glycerol-3-phosphate acyltransferase (C12:0), EC 2.3.1.15
   Dodecanoyl-ACP (n-C12:0ACP) + Glycerol 3-phosphate -> 1-acyl-sn-glycerol 3-phosphate(2-) + acyl carrier protein  (cytosol)
   Genes: UI3_RS06285 and UI3_RS05660

31. 1-tetradecanoyl-sn-glycerol 3-phosphate O-acyltransferase (n-C12:0), EC 2.3.1.51
   1-acyl-sn-glycerol 3-phosphate(2-) + Dodecanoyl-ACP (n-C12:0ACP) -> acyl carrier protein + 1,2-didodecanoyl-sn-glycerol 3-phosphate  (cytosol)
   Genes: UI3_RS08080

32. CDP-diacylglycerol synthetase (n-C12:0), EC 2.7.7.41
   CTP + H+ + 1,2-didodecanoyl-sn-glycerol 3-phosphate -> CDP-1,2-didodecanoylglycerol + Diphosphate  (cytosol)
   Genes: UI3_RS05825

33. Phosphatidylglycerol synthase (n-C12:0), EC 2.7.8.5
   CDP-1,2-didodecanoylglycerol + Glycerol 3-phosphate -> CMP + H+ + Phosphatidylglycerophosphate (didodecanoyl, n-C12:0)  (cytosol)
   Genes: UI3_RS05935

34. Lysophospholipase L1 (2-acylglycerophosphotidate, n-C12:0), EC 3.1.1.5
   1-acyl-sn-glycerol 3-phosphate(2-) + H2O -> laurate + Glycerol 3-phosphate + H+  (cytosol)
   Genes: UI3_RS08260 or UI3_RS06025

35. glycerol-3-phosphate acyltransferase (C14:0), EC 2.3.1.15
   Glycerol 3-phosphate + Myristoyl-ACP (n-C14:0ACP) -> 1-tetradecanoyl-sn-glycerol 3-phosphate + acyl carrier protein  (cytosol)
   Genes: UI3_RS05660 and UI3_RS06285

36. 1-tetradecanoyl-sn-glycerol 3-phosphate O-acyltransferase (n-C14:0), EC 2.3.1.51
   1-tetradecanoyl-sn-glycerol 3-phosphate + Myristoyl-ACP (n-C14:0ACP) -> acyl carrier protein + 1,2-ditetradecanoyl-sn-glycerol 3-phosphate  (cytosol)
   Genes: UI3_RS08080

37. Lysophospholipase L1 (2-acylglycerophosphotidate, n-C14:0), EC 3.1.1.5
   1-tetradecanoyl-sn-glycerol 3-phosphate + H2O -> Glycerol 3-phosphate + H+ + tetradecanoate (n-C14:0)  (cytosol)
   Genes: UI3_RS08260 or UI3_RS06025

38. glycerol-3-phosphate acyltransferase (C14:1), EC 2.3.1.15
   Glycerol 3-phosphate + cis-tetradec-7-enoyl-[acyl-carrier protein] (n-C14:1) -> 1-tetradec-7-enoyl-sn-glycerol 3-phosphate + acyl carrier protein  (cytosol)
   Genes: UI3_RS06285 and UI3_RS05660

39. 1-tetradec-7-enoyl-sn-glycerol 3-phosphate O-acyltransferase (n-C14:1), EC 2.3.1.51
   1-tetradec-7-enoyl-sn-glycerol 3-phosphate + cis-tetradec-7-enoyl-[acyl-carrier protein] (n-C14:1) -> acyl carrier protein + 1,2-ditetradec-7-enoyl-sn-glycerol 3-phosphate  (cytosol)
   Genes: UI3_RS08080

40. CDP-diacylglycerol synthetase (n-C14:1), EC 2.7.7.41
   CTP + H+ + 1,2-ditetradec-7-enoyl-sn-glycerol 3-phosphate -> CDP-1,2-ditetradec-7-enoylglycerol + Diphosphate  (cytosol)
   Genes: UI3_RS05825

41. Phosphatidylglycerol synthase (n-C14:1), EC 2.7.8.5
   CDP-1,2-ditetradec-7-enoylglycerol + Glycerol 3-phosphate -> CMP + H+ + Phosphatidylglycerophosphate (ditetradec-7-enoyl, n-C14:1)  (cytosol)
   Genes: UI3_RS05935

42. Lysophospholipase L1 (2-acylglycerophosphotidate, n-C14:1), EC 3.1.1.5
   1-tetradec-7-enoyl-sn-glycerol 3-phosphate + H2O -> Glycerol 3-phosphate + H+ + tetradecenoate (n-C14:1)  (cytosol)
   Genes: UI3_RS08260 or UI3_RS06025

43. glycerol-3-phosphate acyltransferase (C16:0), EC 2.3.1.15
   Glycerol 3-phosphate + Palmitoyl-ACP (n-C16:0ACP) -> 1-hexadecanoyl-sn-glycerol 3-phosphate + acyl carrier protein  (cytosol)
   Genes: UI3_RS05660 and UI3_RS06285

44. palmitoyl-1-acylglycerol-3-phosphate O-acyltransferase, EC 2.3.1.51
   1-hexadecanoyl-sn-glycerol 3-phosphate + Palmitoyl-CoA (n-C16:0CoA) -> CoA + 1,2-dihexadecanoyl-sn-glycerol 3-phosphate  (cytosol)
   Genes: UI3_RS08080

45. CDP-diacylglycerol synthetase (n-C16:0), EC 2.7.7.41
   CTP + H+ + 1,2-dihexadecanoyl-sn-glycerol 3-phosphate -> CDP-1,2-dihexadecanoylglycerol + Diphosphate  (cytosol)
   Genes: UI3_RS05825

46. Phosphatidylglycerol synthase (n-C16:0), EC 2.7.8.5
   CDP-1,2-dihexadecanoylglycerol + Glycerol 3-phosphate -> CMP + H+ + Phosphatidylglycerophosphate (dihexadecanoyl, n-C16:0)  (cytosol)
   Genes: UI3_RS05935

47. 1-hexadecanoyl-sn-glycerol 3-phosphate O-acyltransferase (n-C16:0), EC 2.3.1.51
   1-hexadecanoyl-sn-glycerol 3-phosphate + Palmitoyl-ACP (n-C16:0ACP) -> acyl carrier protein + 1,2-dihexadecanoyl-sn-glycerol 3-phosphate  (cytosol)
   Genes: UI3_RS08080

48. Lysophospholipase L1 (2-acylglycerophosphotidate, n-C16:0), EC 3.1.1.5
   1-hexadecanoyl-sn-glycerol 3-phosphate + H2O -> Glycerol 3-phosphate + H+ + Hexadecanoate (n-C16:0)  (cytosol)
   Genes: UI3_RS06025 or UI3_RS08260

49. glycerol-3-phosphate acyltransferase (C16:1), EC 2.3.1.15
   Glycerol 3-phosphate + cis-hexadec-9-enoyl-[acyl-carrier protein] (n-C16:1) -> 1-hexadec-9-enoyl-sn-glycerol 3-phosphate + acyl carrier protein  (cytosol)
   Genes: UI3_RS06285 and UI3_RS05660

50. 1-hexadec-7-enoyl-sn-glycerol 3-phosphate O-acyltransferase (n-C16:1), EC 2.3.1.51
   1-hexadec-9-enoyl-sn-glycerol 3-phosphate + cis-hexadec-9-enoyl-[acyl-carrier protein] (n-C16:1) -> acyl carrier protein + 1,2-dihexadec-9-enoyl-sn-glycerol 3-phosphate  (cytosol)
   Genes: UI3_RS08080

51. CDP-diacylglycerol synthetase (n-C16:1), EC 2.7.7.41
   CTP + H+ + 1,2-dihexadec-9-enoyl-sn-glycerol 3-phosphate -> CDP-1,2-dihexadec-9-enoylglycerol + Diphosphate  (cytosol)
   Genes: UI3_RS05825

52. Phosphatidylglycerol synthase (n-C16:1), EC 2.7.8.5
   CDP-1,2-dihexadec-9-enoylglycerol + Glycerol 3-phosphate -> CMP + H+ + Phosphatidylglycerophosphate (dihexadec-9-enoyl, n-C16:1)  (cytosol)
   Genes: UI3_RS05935

53. Lysophospholipase L1 (2-acylglycerophosphotidate, n-C16:1), EC 3.1.1.5
   1-hexadec-9-enoyl-sn-glycerol 3-phosphate + H2O -> Glycerol 3-phosphate + H+ + Hexadecenoate (n-C16:1)  (cytosol)
   Genes: UI3_RS08260 or UI3_RS06025

54. glycerol-3-phosphate acyltransferase (C18:0), EC 2.3.1.15
   Glycerol 3-phosphate + Octadecanoyl-ACP (n-C18:0ACP) -> 1-octadecanoyl-sn-glycerol 3-phosphate + acyl carrier protein  (cytosol)
   Genes: UI3_RS06285 and UI3_RS05660

55. 1-octadecanoyl-sn-glycerol 3-phosphate O-acyltransferase (n-C18:0), EC 2.3.1.51
   1-octadecanoyl-sn-glycerol 3-phosphate + Octadecanoyl-ACP (n-C18:0ACP) -> acyl carrier protein + 1,2-dioctadecanoyl-sn-glycerol 3-phosphate  (cytosol)
   Genes: UI3_RS08080

56. Phosphatidate phosphatase (n-C18:0), EC 3.1.3.4
   H2O + 1,2-dioctadecanoyl-sn-glycerol 3-phosphate -> 1,2-Diacyl-sn-glycerol (dioctadecanoyl, n-C18:0) + phosphate  (cytosol)

57. diacylglycerol kinase (n-C18:0), EC 2.7.1.107
   1,2-Diacyl-sn-glycerol (dioctadecanoyl, n-C18:0) + ATP -> ADP + H+ + 1,2-dioctadecanoyl-sn-glycerol 3-phosphate  (cytosol)
   Genes: UI3_RS07325

58. Lysophospholipase L1 (2-acylglycerophosphotidate, n-C18:0), EC 3.1.1.5
   1-octadecanoyl-sn-glycerol 3-phosphate + H2O -> Glycerol 3-phosphate + H+ + octadecanoate (n-C18:0)  (cytosol)
   Genes: UI3_RS08260 or UI3_RS06025

59. glycerol-3-phosphate acyltransferase (C18:1), EC 2.3.1.15
   Glycerol 3-phosphate + cis-octadec-11-enoyl-[acyl-carrier protein] (n-C18:1) -> 1-octadec-11-enoyl-sn-glycerol 3-phosphate + acyl carrier protein  (cytosol)
   Genes: UI3_RS06285 and UI3_RS05660

60. 1-octadec-7-enoyl-sn-glycerol 3-phosphate O-acyltransferase (n-C18:1), EC 2.3.1.51
   1-octadec-11-enoyl-sn-glycerol 3-phosphate + cis-octadec-11-enoyl-[acyl-carrier protein] (n-C18:1) -> acyl carrier protein + 1,2-dioctadec-11-enoyl-sn-glycerol 3-phosphate  (cytosol)
   Genes: UI3_RS08080

61. CDP-diacylglycerol synthetase (n-C18:1), EC 2.7.7.41
   CTP + H+ + 1,2-dioctadec-11-enoyl-sn-glycerol 3-phosphate -> CDP-1,2-dioctadec-11-enoylglycerol + Diphosphate  (cytosol)
   Genes: UI3_RS05825

62. Phosphatidylglycerol synthase (n-C18:1), EC 2.7.8.5
   CDP-1,2-dioctadec-11-enoylglycerol + Glycerol 3-phosphate -> CMP + H+ + Phosphatidylglycerophosphate (dioctadec-11-enoyl, n-C18:1)  (cytosol)
   Genes: UI3_RS05935

63. Lysophospholipase L1 (2-acylglycerophosphotidate, n-C18:1), EC 3.1.1.5
   1-octadec-11-enoyl-sn-glycerol 3-phosphate + H2O -> Glycerol 3-phosphate + H+ + octadecenoate (n-C18:1)  (cytosol)
   Genes: UI3_RS08260 or UI3_RS06025

64. anteisopentadecanoyl-glycerol-3-phosphate O-acyltransferase, EC 2.3.1.15
   fa4coa,Anteiso-C15:0 CoA Anteisopentadecanoyl-CoA + Glycerol 3-phosphate + H+ -> 1-anteisopentadecanoyl-sn-glycerol 3-phosphate (12-methyl-tetradecanoyl, anteiso-C15) + CoA  (cytosol)
   Genes: UI3_RS05660 and UI3_RS06285

65. anteisopentadecanoyl-1-acylglycerol-3-phosphate O-acyltransferase, EC 2.3.1.51
   1-anteisopentadecanoyl-sn-glycerol 3-phosphate (12-methyl-tetradecanoyl, anteiso-C15) + fa4coa,Anteiso-C15:0 CoA Anteisopentadecanoyl-CoA -> CoA + H+ + 1,2-dianteisopentadecanoyl-sn-glycerol 3-phosphate (12-methyl-tetradecanoyl, anteiso-C15)  (cytosol)
   Genes: UI3_RS08080

66. anteisopentadecanoyl-phosphatidate cytidylyltransferase, EC 2.7.7.41
   CTP + H+ + 1,2-dianteisopentadecanoyl-sn-glycerol 3-phosphate (12-methyl-tetradecanoyl, anteiso-C15) -> CDP-1,2-dianteisopentadecanoylglycerol (12-methyl-tetradecanoyl, anteiso-C15) + Diphosphate  (cytosol)
   Genes: UI3_RS05825

67. anteisopentadecanoyl-CDPdiacylglycerolsn-glycerol-3-phosphate 3-phosphatidyltransferase, EC 2.7.8.5
   CDP-1,2-dianteisopentadecanoylglycerol (12-methyl-tetradecanoyl, anteiso-C15) + Glycerol 3-phosphate -> CMP + H+ + Phosphatidylglycerophosphate (12-methyl-tetradecanoyl, anteiso-C15)  (cytosol)
   Genes: UI3_RS05935

68. anteisoheptadecanoyl-glycerol-3-phosphate O-acyltransferase, EC 2.3.1.15
   fa12coa,Anteiso-C17:0 CoA Anteisoheptadecanoyl-CoA + Glycerol 3-phosphate -> 1-anteisoheptadecanoyl-sn-glycerol 3-phosphate (14-methyl-hexadecanoyl, anteiso-C17) + CoA  (cytosol)
   Genes: UI3_RS06285 and UI3_RS05660

69. anteisoheptadecanoyl-1-acylglycerol-3-phosphate O-acyltransferase, EC 2.3.1.51
   1-anteisoheptadecanoyl-sn-glycerol 3-phosphate (14-methyl-hexadecanoyl, anteiso-C17) + fa12coa,Anteiso-C17:0 CoA Anteisoheptadecanoyl-CoA -> CoA + 1,2-dianteisoheptadecanoyl-sn-glycerol 3-phosphate (14-methyl-hexadecanoyl, anteiso-C17)  (cytosol)
   Genes: UI3_RS08080

70. anteisoheptadecanoyl-phosphatidate cytidylyltransferase, EC 2.7.7.41
   CTP + H+ + 1,2-dianteisoheptadecanoyl-sn-glycerol 3-phosphate (14-methyl-hexadecanoyl, anteiso-C17) -> CDP-1,2-dianteisoheptadecanoylglycerol (14-methyl-hexadecanoyl, anteiso-C17) + Diphosphate  (cytosol)
   Genes: UI3_RS05825

71. anteisoheptadecanoyl-CDPdiacylglycerolsn-glycerol-3-phosphate 3-phosphatidyltransferase, EC 2.7.8.5
   CDP-1,2-dianteisoheptadecanoylglycerol (14-methyl-hexadecanoyl, anteiso-C17) + Glycerol 3-phosphate -> CMP + H+ + Phosphatidylglycerophosphate (14-methyl-hexadecanoyl, anteiso-C17)  (cytosol)
   Genes: UI3_RS05935

72. anteisoheptadecanoyl-Phosphatidylglycerophosphate phosphohydrolase, EC 3.1.3.27
   H2O + Phosphatidylglycerophosphate (14-methyl-hexadecanoyl, anteiso-C17) -> Phosphatidylglycerol (14-methyl-hexadecanoyl, anteiso-C17) + phosphate  (cytosol)

73. anteisoheptadecanoyl-CDPdiacylglycerol-serine O-phosphatidyltransferase, EC 2.7.8.8
   CDP-1,2-dianteisoheptadecanoylglycerol (14-methyl-hexadecanoyl, anteiso-C17) + L-serine -> CMP + H+ + Phosphatidylserine (14-methyl-hexadecanoyl, anteiso-C17)  (cytosol)

74. anteisoheptadecanoyl-phosphatidylserine decarboxylase, EC 4.1.1.65
   H+ + Phosphatidylserine (14-methyl-hexadecanoyl, anteiso-C17) -> CO2 + Phosphatidylethanolamine (14-methyl-hexadecanoyl, anteiso-C17)  (cytosol)

75. anteisoheptadecanoyl-phosphatidic acid phosphatase, EC 3.1.3.4
   H2O + 1,2-dianteisoheptadecanoyl-sn-glycerol 3-phosphate (14-methyl-hexadecanoyl, anteiso-C17) -> 1,2-Dianteisoheptadecanoyl-sn-glycerol + phosphate  (cytosol)

76. anteisoheptadecanoyl-UDP-glucosyltransferase (monoglucosyl)
   1,2-Dianteisoheptadecanoyl-sn-glycerol + UDPglucose <-> H+ + Monoglucosyl-1,2 dianteisoheptadecanoylglycerol + UDP  (cytosol)
   Genes: UI3_RS04615

77. anteisoheptadecanoyl-UDP-glucosyltransferase (diglucosyl)
   Monoglucosyl-1,2 dianteisoheptadecanoylglycerol + UDPglucose <-> Diglucosyl-1,2 dianteisoheptadecanoylglycerol + H+ + UDP  (cytosol)
   Genes: UI3_RS04615

78. anteisoheptadecanoyl-Diacylglycerol kinase, EC 2.7.1.107
   1,2-Dianteisoheptadecanoyl-sn-glycerol + ATP -> ADP + H+ + 1,2-dianteisoheptadecanoyl-sn-glycerol 3-phosphate (14-methyl-hexadecanoyl, anteiso-C17)  (cytosol)
   Genes: UI3_RS07325

79. isotetradecanoyl-glycerol-3-phosphate O-acyltransferase, EC 2.3.1.15
   Glycerol 3-phosphate + H+ + fa1coa,Iso-C14:0 CoA Isotetradecanoyl-CoA -> 1-isotetradecanoyl-sn-glycerol 3-phosphate (12-methyl-tridecanoyl, iso-C14) + CoA  (cytosol)
   Genes: UI3_RS06285 and UI3_RS05660

80. isotetradecanoyl-1-acylglycerol-3-phosphate O-acyltransferase, EC 2.3.1.51
   1-isotetradecanoyl-sn-glycerol 3-phosphate (12-methyl-tridecanoyl, iso-C14) + fa1coa,Iso-C14:0 CoA Isotetradecanoyl-CoA -> CoA + H+ + 1,2-diisotetradecanoyl-sn-glycerol 3-phosphate (12-methyl-tridecanoyl, iso-C14)  (cytosol)
   Genes: UI3_RS08080

81. isotetradecanoyl-phosphatidate cytidylyltransferase, EC 2.7.7.41
   CTP + H+ + 1,2-diisotetradecanoyl-sn-glycerol 3-phosphate (12-methyl-tridecanoyl, iso-C14) -> CDP-1,2-diisotetradecanoylglycerol (12-methyl-tridecanoyl, iso-C14) + Diphosphate  (cytosol)
   Genes: UI3_RS05825

82. isotetradecanoyl-CDPdiacylglycerolsn-glycerol-3-phosphate 3-phosphatidyltransferase, EC 2.7.8.5
   CDP-1,2-diisotetradecanoylglycerol (12-methyl-tridecanoyl, iso-C14) + Glycerol 3-phosphate -> CMP + H+ + Phosphatidylglycerophosphate (12-methyltridecanoyl, iso-C14)  (cytosol)
   Genes: UI3_RS05935

83. isopentadecanoyl-glycerol-3-phosphate O-acyltransferase, EC 2.3.1.15
   Glycerol 3-phosphate + H+ + fa3coa,Iso-C15:0 CoA Isopentadecanoyl-CoA -> 1-isopentadecanoyl-sn-glycerol 3-phosphate (13-methyl-tetradecanoyl, iso-C15) + CoA  (cytosol)
   Genes: UI3_RS05660 and UI3_RS06285

84. isopentadecanoyl-1-acylglycerol-3-phosphate O-acyltransferase, EC 2.3.1.51
   1-isopentadecanoyl-sn-glycerol 3-phosphate (13-methyl-tetradecanoyl, iso-C15) + fa3coa,Iso-C15:0 CoA Isopentadecanoyl-CoA -> CoA + H+ + 1,2-diisopentadecanoyl-sn-glycerol 3-phosphate (13-methyl-tetradecanoyl, iso-C15)  (cytosol)
   Genes: UI3_RS08080

85. isopentadecanoyl-phosphatidate cytidylyltransferase, EC 2.7.7.41
   CTP + H+ + 1,2-diisopentadecanoyl-sn-glycerol 3-phosphate (13-methyl-tetradecanoyl, iso-C15) -> CDP-1,2-diisopentadecanoylglycerol (13-methyl-tetradecanoyl, iso-C15) + Diphosphate  (cytosol)
   Genes: UI3_RS05825

86. isopentadecanoyl-CDPdiacylglycerolsn-glycerol-3-phosphate 3-phosphatidyltransferase, EC 2.7.8.5
   CDP-1,2-diisopentadecanoylglycerol (13-methyl-tetradecanoyl, iso-C15) + Glycerol 3-phosphate -> CMP + H+ + Phosphatidylglycerophosphate (13-methyltetradecanoyl, iso-C15)  (cytosol)
   Genes: UI3_RS05935

87. isohexadecanoyl-glycerol-3-phosphate O-acyltransferase, EC 2.3.1.15
   Glycerol 3-phosphate + H+ + fa6coa,Iso-C16:0 CoA Isohexadecanoyl-CoA -> 1-isohexadecanoyl-sn-glycerol 3-phosphate (14-methyl-pentadecanoyl, iso-C16) + CoA  (cytosol)
   Genes: UI3_RS05660 and UI3_RS06285

88. isohexadecanoyl-1-acylglycerol-3-phosphate O-acyltransferase, EC 2.3.1.51
   1-isohexadecanoyl-sn-glycerol 3-phosphate (14-methyl-pentadecanoyl, iso-C16) + fa6coa,Iso-C16:0 CoA Isohexadecanoyl-CoA -> CoA + H+ + 1,2-diisohexadecanoyl-sn-glycerol 3-phosphate (14-methyl-pentadecanoyl, iso-C16)  (cytosol)
   Genes: UI3_RS08080

89. isohexadecanoyl-phosphatidate cytidylyltransferase, EC 2.7.7.41
   CTP + H+ + 1,2-diisohexadecanoyl-sn-glycerol 3-phosphate (14-methyl-pentadecanoyl, iso-C16) -> CDP-1,2-diisohexadecanoylglycerol (14-methyl-pentadecanoyl, iso-C16) + Diphosphate  (cytosol)
   Genes: UI3_RS05825

90. isohexadecanoyl-CDPdiacylglycerolsn-glycerol-3-phosphate 3-phosphatidyltransferase, EC 2.7.8.5
   CDP-1,2-diisohexadecanoylglycerol (14-methyl-pentadecanoyl, iso-C16) + Glycerol 3-phosphate -> CMP + H+ + Phosphatidylglycerophosphate (14-methylpentadecanoyl, iso-C16)  (cytosol)
   Genes: UI3_RS05935

91. isoheptadecanoyl-glycerol-3-phosphate O-acyltransferase, EC 2.3.1.15
   Glycerol 3-phosphate + fa11coa, Iso-C17:0 CoA Isoheptadecanoyl-CoA -> 1-isoheptadecanoyl-sn-glycerol 3-phosphate (15-methyl-hexadecanoyl, iso-C17) + CoA  (cytosol)
   Genes: UI3_RS05660 and UI3_RS06285

92. isoheptadecanoyl-1-acylglycerol-3-phosphate O-acyltransferase, EC 2.3.1.51
   1-isoheptadecanoyl-sn-glycerol 3-phosphate (15-methyl-hexadecanoyl, iso-C17) + fa11coa, Iso-C17:0 CoA Isoheptadecanoyl-CoA -> CoA + 1,2-diisoheptadecanoyl-sn-glycerol 3-phosphate (15-methyl-hexadecanoyl, iso-C17)  (cytosol)
   Genes: UI3_RS08080

93. isoheptadecanoyl-phosphatidate cytidylyltransferase, EC 2.7.7.41
   CTP + H+ + 1,2-diisoheptadecanoyl-sn-glycerol 3-phosphate (15-methyl-hexadecanoyl, iso-C17) -> CDP-1,2-diisoheptadecanoylglycerol (15-methyl-hexadecanoyl, iso-C17) + Diphosphate  (cytosol)
   Genes: UI3_RS05825

94. isoheptadecanoyl-CDPdiacylglycerolsn-glycerol-3-phosphate 3-phosphatidyltransferase, EC 2.7.8.5
   CDP-1,2-diisoheptadecanoylglycerol (15-methyl-hexadecanoyl, iso-C17) + Glycerol 3-phosphate -> CMP + H+ + Phosphatidylglycerophosphate (15-methyl-hexadecanoyl, iso-C17)  (cytosol)
   Genes: UI3_RS05935

95. isoheptadecanoyl-Phosphatidylglycerophosphate phosphohydrolase, EC 3.1.3.27
   H2O + Phosphatidylglycerophosphate (15-methyl-hexadecanoyl, iso-C17) -> Phosphatidylglycerol (15-methyl-hexadecanoyl, iso-C17) + phosphate  (cytosol)

96. isoheptadecanoyl-CDPdiacylglycerol-serine O-phosphatidyltransferase, EC 2.7.8.8
   CDP-1,2-diisoheptadecanoylglycerol (15-methyl-hexadecanoyl, iso-C17) + L-serine -> CMP + H+ + Phosphatidylserine (15-methyl-hexadecanoyl, iso-C17)  (cytosol)

97. isoheptadecanoyl-phosphatidylserine decarboxylase, EC 4.1.1.65
   H+ + Phosphatidylserine (15-methyl-hexadecanoyl, iso-C17) -> CO2 + Phosphatidylethanolamine (15-methyl-hexadecanoyl, iso-C17)  (cytosol)

98. isoheptadecanoyl-phosphatidic acid phosphatase, EC 3.1.3.4
   H2O + 1,2-diisoheptadecanoyl-sn-glycerol 3-phosphate (15-methyl-hexadecanoyl, iso-C17) -> 1,2-Diisoheptadecanoyl-sn-glycerol + phosphate  (cytosol)

99. isoheptadecanoyl-Diacylglycerol kinase, EC 2.7.1.107
   1,2-Diisoheptadecanoyl-sn-glycerol + ATP -> ADP + H+ + 1,2-diisoheptadecanoyl-sn-glycerol 3-phosphate (15-methyl-hexadecanoyl, iso-C17)  (cytosol)
   Genes: UI3_RS07325

100. glycerol-3-phosphate cytidylyltransferase, EC 2.7.7.39
   CTP + Glycerol 3-phosphate + H+ -> CDPglycerol + Diphosphate  (cytosol)
   Genes: UI3_RS16375

101. Glycerol-3-Phosphate Dehydrogenase (NAD), EC 1.1.1.94
   Glycerol 3-phosphate + NAD+ <-> Dihydroxyacetone phosphate + H+ + NADH  (cytosol)
   Genes: UI3_RS06860

102. Alkaline Phosphatase, EC 3.1.3.1
   Dihydroxyacetone phosphate + H2O -> glycerone + phosphate  (cytosol)
   Genes: UI3_RS12920

103. glycerol-3-phosphate dehydrogenase (NADP), EC 1.1.1.94
   Glycerol 3-phosphate + NADP+ -> Dihydroxyacetone phosphate + H+ + NADPH  (cytosol)
   Genes: UI3_RS06860

104. glycerol-3-phosphate dehydrogenase (ubiquinone-8), EC 1.1.99.5
   Glycerol 3-phosphate + Ubiquinone-8 -> Dihydroxyacetone phosphate + Ubiquinol-8  (cytosol)
   Genes: UI3_RS06020

105. glycerol-3-phosphate dehydrogenase (menaquinone-8), EC 1.1.99.5
   Glycerol 3-phosphate + Menaquinone 8 -> Dihydroxyacetone phosphate + Menaquinol 8  (cytosol)
   Genes: UI3_RS06020

106. glycerol-3-phosphate dehydrogenase (demethylmenaquinone-8), EC 1.1.99.5
   2-Demethylmenaquinone 8 + Glycerol 3-phosphate -> 2-Demethylmenaquinol 8 + Dihydroxyacetone phosphate  (cytosol)
   Genes: UI3_RS06020

107. glycerol 3 phosphate dehydrogenase FAD irreversible
   FAD + Glycerol 3-phosphate -> Dihydroxyacetone phosphate + FADH2  (cytosol)
   Genes: UI3_RS06020

108. Phosphatidylserine syntase (n-C18:0), EC 2.7.8.8
   CDP-1,2-dioctadecanoylglycerol + L-serine -> CMP + H+ + phosphatidylserine (dioctadecanoyl, n-C18:0)  (cytosol)

109. Phosphatidylserine decarboxylase (n-C18:0), EC 4.1.1.65
   H+ + phosphatidylserine (dioctadecanoyl, n-C18:0) -> CO2 + phosphatidylethanolamine (dioctadecanoyl, n-C18:0)  (cytosol)

110. anteisopentadecanoyl-UDP-glucosyltransferase (monoglucosyl)
   1,2-Dianteisopentadecanoyl-sn-glycerol + UDPglucose <-> H+ + Monoglucosyl-1,2 dianteisopentadecanoylglycerol + UDP  (cytosol)
   Genes: UI3_RS04615

111. anteisopentadecanoyl-UDP-glucosyltransferase (diglucosyl)
   Monoglucosyl-1,2 dianteisopentadecanoylglycerol + UDPglucose <-> Diglucosyl-1,2 dianteisopentadecanoylglycerol + H+ + UDP  (cytosol)
   Genes: UI3_RS04615

112. 6-carboxyhexanoate-CoA ligase, EC 6.2.1.14
   ATP + CoA + Pimelate -> AMP + Pimeloyl-CoA + Diphosphate  (cytosol)

113. diacylglycerol kinase (n-C12:0), EC 2.7.1.107
   1,2-Diacyl-sn-glycerol (didodecanoyl, n-C12:0) + ATP -> ADP + H+ + 1,2-didodecanoyl-sn-glycerol 3-phosphate  (cytosol)
   Genes: UI3_RS07325

114. diacylglycerol kinase (n-C14:0), EC 2.7.1.107
   1,2-Diacyl-sn-glycerol (ditetradecanoyl, n-C14:0) + ATP -> ADP + H+ + 1,2-ditetradecanoyl-sn-glycerol 3-phosphate  (cytosol)
   Genes: UI3_RS07325

115. diacylglycerol kinase (n-C14:1), EC 2.7.1.107
   1,2-Diacyl-sn-glycerol (ditetradec-7-enoyl, n-C14:1) + ATP -> ADP + H+ + 1,2-ditetradec-7-enoyl-sn-glycerol 3-phosphate  (cytosol)
   Genes: UI3_RS07325

116. diacylglycerol kinase (n-C16:0), EC 2.7.1.107
   1,2-Diacyl-sn-glycerol (dihexadecanoyl, n-C16:0) + ATP -> ADP + H+ + 1,2-dihexadecanoyl-sn-glycerol 3-phosphate  (cytosol)
   Genes: UI3_RS07325

117. diacylglycerol kinase (n-C16:1), EC 2.7.1.107
   1,2-Diacyl-sn-glycerol (dihexadec-9-enoyl, n-C16:1) + ATP -> ADP + H+ + 1,2-dihexadec-9-enoyl-sn-glycerol 3-phosphate  (cytosol)
   Genes: UI3_RS07325

118. diacylglycerol kinase (n-C18:1), EC 2.7.1.107
   1,2-Diacyl-sn-glycerol (dioctadec-11-enoyl, n-C18:1) + ATP -> ADP + H+ + 1,2-dioctadec-11-enoyl-sn-glycerol 3-phosphate  (cytosol)
   Genes: UI3_RS07325

119. Glycerophosphodiester Phosphodiesterase (Glycerophosphocholine), EC 3.1.4.2, 3.1.4.46
   sn-Glycero-3-phosphocholine + H2O -> Choline + Glycerol 3-phosphate + H+  (cytosol)
   Genes: (UI3_RS05120 or UI3_RS13520) or (UI3_RS14420 or UI3_RS08050 or UI3_RS04335)

120. anteisopentadecanoyl-Diacylglycerol kinase, EC 2.7.1.107
   1,2-Dianteisopentadecanoyl-sn-glycerol + ATP -> ADP + H+ + 1,2-dianteisopentadecanoyl-sn-glycerol 3-phosphate (12-methyl-tetradecanoyl, anteiso-C15)  (cytosol)
   Genes: UI3_RS07325

121. isohexadecanoyl-Diacylglycerol kinase, EC 2.7.1.107
   1,2-Diisohexadecanoyl-sn-glycerol + ATP -> ADP + H+ + 1,2-diisohexadecanoyl-sn-glycerol 3-phosphate (14-methyl-pentadecanoyl, iso-C16)  (cytosol)
   Genes: UI3_RS07325

122. isopentadecanoyl-Diacylglycerol kinase, EC 2.7.1.107
   1,2-Diisopentadecanoyl-sn-glycerol + ATP -> ADP + H+ + 1,2-diisopentadecanoyl-sn-glycerol 3-phosphate (13-methyl-tetradecanoyl, iso-C15)  (cytosol)
   Genes: UI3_RS07325

123. isotetradecanoyl-Diacylglycerol kinase, EC 2.7.1.107
   1,2-Diisotetradecanoyl-sn-glycerol + ATP -> ADP + H+ + 1,2-diisotetradecanoyl-sn-glycerol 3-phosphate (12-methyl-tridecanoyl, iso-C14)  (cytosol)
   Genes: UI3_RS07325

124. Lysophospholipase L1 (2-acylglycerophosphoethanolamine, n-C12:0), EC 3.1.1.5
   1-Acyl-sn-glycero-3-phosphoethanolamine (n-C12:0) + H2O -> laurate + sn-Glycero-3-phosphoethanolamine + H+  (cytosol)
   Genes: UI3_RS08260 or UI3_RS06025

125. Glycerophosphodiester phosphodiesterase (Glycerophosphoethanolamine), EC 3.1.4.46
   sn-Glycero-3-phosphoethanolamine + H2O -> Ethanolamine + Glycerol 3-phosphate + H+  (cytosol)
   Genes: (UI3_RS13520 or UI3_RS05120) or (UI3_RS14420 or UI3_RS08050 or UI3_RS04335)

126. Lysophospholipase L1 (2-acylglycerophosphoethanolamine, n-C14:0), EC 3.1.1.5
   1-Acyl-sn-glycero-3-phosphoethanolamine (n-C14:0) + H2O -> sn-Glycero-3-phosphoethanolamine + H+ + tetradecanoate (n-C14:0)  (cytosol)
   Genes: UI3_RS08260 or UI3_RS06025

127. Lysophospholipase L1 (2-acylglycerophosphoethanolamine, n-C14:1), EC 3.1.1.5
   1-Acyl-sn-glycero-3-phosphoethanolamine (n-C14:1) + H2O -> sn-Glycero-3-phosphoethanolamine + H+ + tetradecenoate (n-C14:1)  (cytosol)
   Genes: UI3_RS06025 or UI3_RS08260

128. Lysophospholipase L1 (2-acylglycerophosphoethanolamine, n-C16:0), EC 3.1.1.5
   1-Acyl-sn-glycero-3-phosphoethanolamine (n-C16:0) + H2O -> sn-Glycero-3-phosphoethanolamine + H+ + Hexadecanoate (n-C16:0)  (cytosol)
   Genes: UI3_RS06025 or UI3_RS08260

129. Lysophospholipase L1 (2-acylglycerophosphoethanolamine, n-C16:1), EC 3.1.1.5
   1-Acyl-sn-glycero-3-phosphoethanolamine (n-C16:1) + H2O -> sn-Glycero-3-phosphoethanolamine + H+ + Hexadecenoate (n-C16:1)  (cytosol)
   Genes: UI3_RS08260 or UI3_RS06025

130. Lysophospholipase L1 (2-acylglycerophosphoethanolamine, n-C18:0), EC 3.1.1.5
   1-Acyl-sn-glycero-3-phosphoethanolamine (n-C18:0) + H2O -> sn-Glycero-3-phosphoethanolamine + H+ + octadecanoate (n-C18:0)  (cytosol)
   Genes: UI3_RS08260 or UI3_RS06025

131. Lysophospholipase L1 (2-acylglycerophosphoethanolamine, n-C18:1), EC 3.1.1.5
   1-Acyl-sn-glycero-3-phosphoethanolamine (n-C18:1) + H2O -> sn-Glycero-3-phosphoethanolamine + H+ + octadecenoate (n-C18:1)  (cytosol)
   Genes: UI3_RS08260 or UI3_RS06025

132. Lysophospholipase L1 (2-acylglycerophosphoglycerol, n-C12:0), EC 3.1.1.5
   1-Acyl-sn-glycero-3-phosphoglycerol (n-C12:0) + H2O -> laurate + Glycerophosphoglycerol + H+  (cytosol)
   Genes: UI3_RS08260 or UI3_RS06025

133. Glycerophosphodiester phosphodiesterase (Glycerophosphoglycerol), EC 3.1.4.46
   Glycerophosphoglycerol + H2O -> Glycerol 3-phosphate + Glycerol + H+  (cytosol)
   Genes: (UI3_RS05120 or UI3_RS13520) or (UI3_RS14420 or UI3_RS08050 or UI3_RS04335)

134. Lysophospholipase L1 (2-acylglycerophosphoglycerol, n-C14:0), EC 3.1.1.5
   1-Acyl-sn-glycero-3-phosphoglycerol (n-C14:0) + H2O -> Glycerophosphoglycerol + H+ + tetradecanoate (n-C14:0)  (cytosol)
   Genes: UI3_RS08260 or UI3_RS06025

135. Lysophospholipase L1 (2-acylglycerophosphoglycerol, n-C14:1), EC 3.1.1.5
   1-Acyl-sn-glycero-3-phosphoglycerol (n-C14:1) + H2O -> Glycerophosphoglycerol + H+ + tetradecenoate (n-C14:1)  (cytosol)
   Genes: UI3_RS08260 or UI3_RS06025

136. Lysophospholipase L1 (2-acylglycerophosphoglycerol, n-C16:0), EC 3.1.1.5
   1-Acyl-sn-glycero-3-phosphoglycerol (n-C16:0) + H2O -> Glycerophosphoglycerol + H+ + Hexadecanoate (n-C16:0)  (cytosol)
   Genes: UI3_RS08260 or UI3_RS06025

137. Lysophospholipase L1 (2-acylglycerophosphoglycerol, n-C16:1), EC 3.1.1.5
   1-Acyl-sn-glycero-3-phosphoglycerol (n-C16:1) + H2O -> Glycerophosphoglycerol + H+ + Hexadecenoate (n-C16:1)  (cytosol)
   Genes: UI3_RS06025 or UI3_RS08260

138. Lysophospholipase L1 (2-acylglycerophosphoglycerol, n-C18:0), EC 3.1.1.5
   1-Acyl-sn-glycero-3-phosphoglycerol (n-C18:0) + H2O -> Glycerophosphoglycerol + H+ + octadecanoate (n-C18:0)  (cytosol)
   Genes: UI3_RS06025 or UI3_RS08260

139. Lysophospholipase L1 (2-acylglycerophosphoglycerol, n-C18:1), EC 3.1.1.5
   1-Acyl-sn-glycero-3-phosphoglycerol (n-C18:1) + H2O -> Glycerophosphoglycerol + H+ + octadecenoate (n-C18:1)  (cytosol)
   Genes: UI3_RS06025 or UI3_RS08260

140. Lysophospholipase L2 (2-acylglycerophosphotidate, n-C12:0), EC 3.1.1.5
   2-dodecanoyl-sn-glycerol 3-phosphate + H2O -> laurate + Glycerol 3-phosphate + 2 H+  (cytosol)
   Genes: UI3_RS06025 or UI3_RS08260

141. Lysophospholipase L2 (2-acylglycerophosphotidate, n-C14:0), EC 3.1.1.5
   2-tetradecanoyl-sn-glycerol 3-phosphate + H2O -> Glycerol 3-phosphate + 2 H+ + tetradecanoate (n-C14:0)  (cytosol)
   Genes: UI3_RS06025 or UI3_RS08260

142. Lysophospholipase L2 (2-acylglycerophosphotidate, n-C14:1), EC 3.1.1.5
   2-tetradec-7-enoyl-sn-glycerol 3-phosphate + H2O -> Glycerol 3-phosphate + 2 H+ + tetradecenoate (n-C14:1)  (cytosol)
   Genes: UI3_RS08260 or UI3_RS06025

143. Lysophospholipase L2 (2-acylglycerophosphotidate, n-C16:0), EC 3.1.1.5
   2-hexadecanoyl-sn-glycerol 3-phosphate + H2O -> Glycerol 3-phosphate + 2 H+ + Hexadecanoate (n-C16:0)  (cytosol)
   Genes: UI3_RS06025 or UI3_RS08260

144. Lysophospholipase L2 (2-acylglycerophosphotidate, n-C16:1), EC 3.1.1.5
   2-hexadec-9-enoyl-sn-glycerol 3-phosphate + H2O -> Glycerol 3-phosphate + 2 H+ + Hexadecenoate (n-C16:1)  (cytosol)
   Genes: UI3_RS08260 or UI3_RS06025

145. Lysophospholipase L2 (2-acylglycerophosphotidate, n-C18:0), EC 3.1.1.5
   2-octadecanoyl-sn-glycerol 3-phosphate + H2O -> Glycerol 3-phosphate + 2 H+ + octadecanoate (n-C18:0)  (cytosol)
   Genes: UI3_RS06025 or UI3_RS08260

146. Lysophospholipase L2 (2-acylglycerophosphotidate, n-C18:1), EC 3.1.1.5
   2-octadec-11-enoyl-sn-glycerol 3-phosphate + H2O -> Glycerol 3-phosphate + 2 H+ + octadecenoate (n-C18:1)  (cytosol)
   Genes: UI3_RS06025 or UI3_RS08260

147. Lysophospholipase L2 (2-acylglycerophosphoethanolamine, n-C12:0), EC 3.1.1.5
   2-Acyl-sn-glycero-3-phosphoethanolamine (n-C12:0) + H2O -> laurate + sn-Glycero-3-phosphoethanolamine + H+  (cytosol)
   Genes: UI3_RS08260 or UI3_RS06025

148. Lysophospholipase L2 (2-acylglycerophosphoethanolamine, n-C14:0), EC 3.1.1.5
   2-Acyl-sn-glycero-3-phosphoethanolamine (n-C14:0) + H2O -> sn-Glycero-3-phosphoethanolamine + H+ + tetradecanoate (n-C14:0)  (cytosol)
   Genes: UI3_RS08260 or UI3_RS06025

149. Lysophospholipase L2 (2-acylglycerophosphoethanolamine, n-C14:1), EC 3.1.1.5
   2-Acyl-sn-glycero-3-phosphoethanolamine (n-C14:1) + H2O -> sn-Glycero-3-phosphoethanolamine + H+ + tetradecenoate (n-C14:1)  (cytosol)
   Genes: UI3_RS06025 or UI3_RS08260

150. Lysophospholipase L2 (2-acylglycerophosphoethanolamine, n-C16:0), EC 3.1.1.5
   2-Acyl-sn-glycero-3-phosphoethanolamine (n-C16:0) + H2O -> sn-Glycero-3-phosphoethanolamine + H+ + Hexadecanoate (n-C16:0)  (cytosol)
   Genes: UI3_RS06025 or UI3_RS08260

151. Lysophospholipase L2 (2-acylglycerophosphoethanolamine, n-C16:1), EC 3.1.1.5
   2-Acyl-sn-glycero-3-phosphoethanolamine (n-C16:1) + H2O -> sn-Glycero-3-phosphoethanolamine + H+ + Hexadecenoate (n-C16:1)  (cytosol)
   Genes: UI3_RS08260 or UI3_RS06025

152. Lysophospholipase L2 (2-acylglycerophosphoethanolamine, n-C18:0), EC 3.1.1.5
   2-Acyl-sn-glycero-3-phosphoethanolamine (n-C18:0) + H2O -> sn-Glycero-3-phosphoethanolamine + H+ + octadecanoate (n-C18:0)  (cytosol)
   Genes: UI3_RS06025 or UI3_RS08260

153. Lysophospholipase L2 (2-acylglycerophosphoethanolamine, n-C18:1), EC 3.1.1.5
   2-Acyl-sn-glycero-3-phosphoethanolamine (n-C18:1) + H2O -> sn-Glycero-3-phosphoethanolamine + H+ + octadecenoate (n-C18:1)  (cytosol)
   Genes: UI3_RS06025 or UI3_RS08260

154. Lysophospholipase L2 (2-acylglycerophosphoglycerol, n-C12:0), EC 3.1.1.5
   2-Acyl-sn-glycero-3-phosphoglycerol (n-C12:0) + H2O -> laurate + Glycerophosphoglycerol + H+  (cytosol)
   Genes: UI3_RS06025 or UI3_RS08260

155. Lysophospholipase L2 (2-acylglycerophosphoglycerol, n-C14:0), EC 3.1.1.5
   2-Acyl-sn-glycero-3-phosphoglycerol (n-C14:0) + H2O -> Glycerophosphoglycerol + H+ + tetradecanoate (n-C14:0)  (cytosol)
   Genes: UI3_RS06025 or UI3_RS08260

156. Lysophospholipase L2 (2-acylglycerophosphoglycerol, n-C14:1), EC 3.1.1.5
   2-Acyl-sn-glycero-3-phosphoglycerol (n-C14:1) + H2O -> Glycerophosphoglycerol + H+ + tetradecenoate (n-C14:1)  (cytosol)
   Genes: UI3_RS08260 or UI3_RS06025

157. Lysophospholipase L2 (2-acylglycerophosphoglycerol, n-C16:0), EC 3.1.1.5
   2-Acyl-sn-glycero-3-phosphoglycerol (n-C16:0) + H2O -> Glycerophosphoglycerol + H+ + Hexadecanoate (n-C16:0)  (cytosol)
   Genes: UI3_RS08260 or UI3_RS06025

158. Lysophospholipase L2 (2-acylglycerophosphoglycerol, n-C16:1), EC 3.1.1.5
   2-Acyl-sn-glycero-3-phosphoglycerol (n-C16:1) + H2O -> Glycerophosphoglycerol + H+ + Hexadecenoate (n-C16:1)  (cytosol)
   Genes: UI3_RS08260 or UI3_RS06025

159. Lysophospholipase L2 (2-acylglycerophosphoglycerol, n-C18:0), EC 3.1.1.5
   2-Acyl-sn-glycero-3-phosphoglycerol (n-C18:0) + H2O -> Glycerophosphoglycerol + H+ + octadecanoate (n-C18:0)  (cytosol)
   Genes: UI3_RS06025 or UI3_RS08260

160. Lysophospholipase L2 (2-acylglycerophosphoglycerol, n-C18:1), EC 3.1.1.5
   2-Acyl-sn-glycero-3-phosphoglycerol (n-C18:1) + H2O -> Glycerophosphoglycerol + H+ + octadecenoate (n-C18:1)  (cytosol)
   Genes: UI3_RS06025 or UI3_RS08260

Subsystem: Glycerophospholipid metabolism